N-Glycan biosynthesis in Saccharomyces cerevisiae S288C
Subsystem of The Consensus Genome-Scale Metabolic Model of Yeast (SysBioChalmers/workshops), a genome-scale metabolic model of Saccharomyces cerevisiae S288C. It holds 3 reactions and 3 genes.

1. beta-1,4 mannosyltransferase (r_0228), EC 2.4.1.142
   GDP-alpha-D-mannose + N,N'-diacetylchitobiosyldiphosphodolichol -> beta-D-mannosyldiacetylchitobiosyldiphosphodolichol + GDP  (cytoplasm)
   Genes: ALG1 [YBR110W]

2. dolichol kinase (r_0360), EC 2.7.1.108
   CTP + dolichol -> CDP + dolichyl phosphate + H+  (cytoplasm)
   Genes: SEC59 [YMR013C]

3. dolichyl-phosphate D-mannosyltransferase (r_0361), EC 2.4.1.83
   dolichyl phosphate [cytoplasm] + GDP-alpha-D-mannose [cytoplasm] -> dolichyl D-mannosyl phosphate [endoplasmic reticulum] + GDP [cytoplasm]
   Genes: DPM1 [YPR183W]